Calvin-Benson-Bassham cycle in an organism or community that the file does not name
Subsystem of B_wexlerae (DriesClose/Validation-PaRMMoSaHN), a genome-scale metabolic model of an organism or community that the file does not name. It holds 11 reactions and 6 genes.

- H2O + D-fructose-1,6-bisphosphate => Phosphate + D-fructose-6-phosphate in the cytosol. D-Fructose-1,6-bisphosphate 1-phosphohydrolase (EC 3.1.3.11), encoded by KMAKEL_03050.
- D-fructose-1,6-bisphosphate <=> Glycerone-phosphate + Glyceraldehyde3-phosphate in the cytosol. D-fructose-1,6-bisphosphate D-glyceraldehyde-3-phosphate-lyase (glycerone-phosphate-forming) (EC 4.1.2.13, 4.1.2.7), encoded by KMAKEL_03410.
- Glyceraldehyde3-phosphate <=> Glycerone-phosphate in the cytosol. D-glyceraldehyde-3-phosphate aldose-ketose-isomerase (EC 5.3.1.1), encoded by KMAKEL_15715.
- Sedoheptulose 1,7-bisphosphate <=> Glycerone-phosphate + D-Erythrose4-phosphate in the cytosol. Sedoheptulose 1,7-bisphosphate D-glyceraldehyde-3-phosphate-lyase (EC 4.1.2.13, 4.1.2.7), encoded by KMAKEL_03410.
- D-fructose-1-phosphate <=> Glycerone-phosphate + D-Glyceraldehyde in the cytosol. D-Fructose 1-phosphate D-glyceraldehyde-3-phosphate-lyase (EC 4.1.2.13, 4.1.2.7), encoded by KMAKEL_03410.
- 1,6-di-O-phosphonato-beta-D-fructofuranose <=> Glycerone-phosphate + Glyceraldehyde3-phosphate in the cytosol. beta-D-fructose-1,6-bisphosphate D-glyceraldehyde-3-phosphate-lyase (glycerone-phosphate-forming) (EC 4.1.2.13, 4.1.2.7), encoded by KMAKEL_03410.
- ATP + 3-Phosphoglycerate <=> ADP + 1,3-Bisphospho-D-glycerate in the cytosol. ATP:3-phospho-D-glycerate 1-phosphotransferase (EC 2.7.2.3), encoded by KMAKEL_15710.
- H+ + NADPH + 1,3-Bisphospho-D-glycerate => Phosphate + NADP + Glyceraldehyde3-phosphate in the cytosol. D-Glyceraldehyde-3-phosphate:NADP+ oxidoreductase(phosphorylating) (EC 1.2.1.13), encoded by KMAKEL_15705.
- D-Ribulose5-phosphate <=> D-Xylulose5-phosphate in the cytosol. D-Ribulose-5-phosphate 3-epimerase (EC 5.1.3.1), encoded by KMAKEL_12820.
- H2O + 1,6-di-O-phosphonato-beta-D-fructofuranose => Phosphate + 6-O-phosphonato-beta-D-fructofuranose in the cytosol. beta-D-Fructose 1,6-bisphosphate 1-phosphohydrolase (EC 3.1.3.11), encoded by KMAKEL_03050.
- H2O + 1,6-di-O-phosphonato-beta-D-fructofuranose => Phosphate + D-fructose-6-phosphate in the cytosol. Fructose-bisphosphatase (EC 3.1.3.11), encoded by KMAKEL_03050.